Sulfur cycle - Klebsiella pneumoniae 32192
KEGG pathway kpne01320
Organism: Klebsiella pneumoniae 32192 (Prokaryotes > Bacteria > Enterobacteria > Klebsiella)
Projected from a reference pathway through KEGG orthologs, so not all of it need apply to this organism.
Class: Pathway map

## Assimilatory sulfate reduction, sulfate => H2S (module M00176, complete in this genome)
Step 1: Sulfate => Adenylyl sulfate. ATP + Sulfate <=> Diphosphate + Adenylyl sulfate (R00529, EC 2.7.7.4). Catalysed by sulfate adenylyltransferase subunit 1: cysN (KU54_005520); sulfate adenylyltransferase subunit 2: KU54_005515.
Step 2: Adenylyl sulfate => 3'-Phosphoadenylyl sulfate. ATP + Adenylyl sulfate <=> ADP + 3'-Phosphoadenylyl sulfate (R00509, EC 2.7.1.25). Catalysed by adenylylsulfate kinase: KU54_005525.
Step 3: 3'-Phosphoadenylyl sulfate => Sulfite. Thioredoxin + 3'-Phosphoadenylyl sulfate <=> Thioredoxin disulfide + Sulfite + Adenosine 3',5'-bisphosphate (R02021, EC 1.8.4.8). Catalysed by phosphoadenosine phosphosulfate reductase: KU54_005500.
Step 4: Sulfite => Hydrogen sulfide. Hydrogen sulfide + 3 NADP+ + 3 H2O <=> Sulfite + 3 NADPH + 3 H+ (R00858, EC 1.8.1.2). Catalysed by sulfite reductase (NADPH) flavoprotein alpha-component: cysJ (KU54_005490); sulfite reductase (NADPH) hemoprotein beta-component: KU54_005495.

## Further reactions
* Hydrogen sulfide => L-Cysteine. O-Acetyl-L-serine + Hydrogen sulfide <=> L-Cysteine + Acetate (R00897, EC 2.5.1.47). Catalysed by cysteine synthase: KU54_007240, KU54_020720.

## Modules complete in this genome
* Cysteine biosynthesis, serine => cysteine (M00021)
* Assimilatory sulfate reduction, sulfate => H2S (M00176)
